Lactobacillus rhamnosus strain Lrh27 (Tjmoutinho/Lactobacillus): Phenylalanine, tyrosine and tryptophan biosynthesis
Organism: Lacticaseibacillus rhamnosus
6 reactions and 7 genes.
The model file names no subsystems; reactions are grouped by the subsystem or pathway that their identifiers have in BiGG, VMH, KEGG or MetaCyc, so a group may be only a fragment of its pathway.

- Oxaloacetate + Pretyrosine <-> L-Aspartate + Prephenate in the cytosol. L-arogenate:2-oxoglutarate aminotransferase (EC 2.6.1.57, 2.6.1.78), encoded by 47715_._159_._peg_._1293 or 47715_._159_._peg_._2930.
- Anthranilate + PRPP -> PPi + H+ + N-5-phosphoribosyl-anthranilate in the cytosol. N-(5-Phospho-D-ribosyl)anthranilate:pyrophosphate phosphoribosyl-transferase (EC 2.4.2.18), encoded by 47715_._159_._peg_._925.
- N-5-phosphoribosyl-anthranilate <-> 1-(2-carboxyphenylamino)-1-deoxyribulose 5-phosphate in the cytosol. N-(5-Phospho-beta-D-ribosyl)anthranilate ketol-isomerase (EC 5.3.1.24), encoded by 47715_._159_._peg_._927.
- H+ + 1-(2-carboxyphenylamino)-1-deoxyribulose 5-phosphate -> H2O + CO2 + Indoleglycerol phosphate in the cytosol. 1-(2-Carboxyphenylamino)-1-deoxy-D-ribulose-5-phosphate carboxy-lyase(cyclizing) (EC 4.1.1.48), encoded by 47715_._159_._peg_._926.
- Indoleglycerol phosphate <-> Glyceraldehyde3-phosphate + indol in the cytosol. (1S,2R)-1-C-(indol-3-yl)glycerol 3-phosphate D-glyceraldehyde-3-phosphate-lyase (EC 4.1.2.8, 4.2.1.20), encoded by 47715_._159_._peg_._928 and 47715_._159_._peg_._929.
- L-Serine + indol -> H2O + L-Tryptophan in the cytosol. L-serine hydro-lyase (adding indole; L-tryptophan-forming) (EC 4.2.1.122, 4.2.1.20), encoded by 47715_._159_._peg_._928 and 47715_._159_._peg_._929.

Genes: 47715_._159_._peg_._928, 47715_._159_._peg_._929, 47715_._159_._peg_._1293, 47715_._159_._peg_._2930, 47715_._159_._peg_._927, 47715_._159_._peg_._925, 47715_._159_._peg_._926